Pathway: Alanine, aspartate and glutamate metabolism - Sporosarcina sp. P37
KEGG pathway spop00250
Organism: Sporosarcina sp. P37 (Prokaryotes > Bacteria > Bacilli > Sporosarcina)
Projected from a reference pathway through KEGG orthologs, so not all of it need apply to this organism.
Class: Metabolism > Amino acid metabolism

Reactions:
Succinate semialdehyde => Succinate. Succinate semialdehyde + NAD+ + H2O <=> Succinate + NADH + H+ (R00713, EC 1.2.1.16). Catalysed by succinate-semialdehyde dehydrogenase / glutarate-semialdehyde dehydrogenase: gabD (SporoP37_01645).
Succinate semialdehyde => Succinate. Succinate semialdehyde + NADP+ + H2O <=> Succinate + NADPH + H+ (R00714, EC 1.2.1.16, 1.2.1.79). Catalysed by succinate-semialdehyde dehydrogenase / glutarate-semialdehyde dehydrogenase: gabD.
L-Glutamate <=> Ammonia + 2-Oxoglutarate. L-Glutamate + NAD+ + H2O <=> 2-Oxoglutarate + Ammonia + NADH + H+ (R00243, EC 1.4.1.2). Catalysed by glutamate dehydrogenase: SporoP37_04370.
L-Glutamate <=> Ammonia + 2-Oxoglutarate. L-Glutamate + NADP+ + H2O <=> 2-Oxoglutarate + Ammonia + NADPH + H+ (R00248, EC 1.4.1.4). Catalysed by glutamate dehydrogenase (NADP+): SporoP37_03625.
L-Glutamate => L-Glutamine. ATP + L-Glutamate + Ammonia <=> ADP + Orthophosphate + L-Glutamine (R00253, EC 6.3.1.2). Catalysed by glutamine synthetase: SporoP37_06170.
L-Glutamine => Ammonia + L-Glutamate. L-Glutamine + H2O <=> L-Glutamate + Ammonia (R00256, EC 3.5.1.2, 6.3.5.5). Catalysed by carbamoyl-phosphate synthase large subunit: SporoP37_14315; carbamoyl-phosphate synthase small subunit: SporoP37_14310; phosphoribosylformylglycinamidine synthase subunit PurQ / glutaminase: SporoP37_06500.
L-Glutamine => Carbamoyl phosphate. 2 ATP + L-Glutamine + HCO3- + H2O <=> 2 ADP + Orthophosphate + L-Glutamate + Carbamoyl phosphate (R00575, EC 6.3.5.5). Catalysed by carbamoyl-phosphate synthase large subunit: SporoP37_14315; carbamoyl-phosphate synthase small subunit: SporoP37_14310.
L-Glutamine => 5-Phosphoribosylamine. 5-Phosphoribosylamine + Diphosphate + L-Glutamate <=> L-Glutamine + 5-Phospho-alpha-D-ribose 1-diphosphate + H2O (R01072, EC 2.4.2.14). Catalysed by amidophosphoribosyltransferase: SporoP37_06490.
(S)-1-Pyrroline-5-carboxylate <=> L-Glutamate. (S)-1-Pyrroline-5-carboxylate + NAD+ + 2 H2O <=> L-Glutamate + NADH + H+ (R00707, EC 1.2.1.88). Catalysed by 1-pyrroline-5-carboxylate dehydrogenase: SporoP37_04380.
(S)-1-Pyrroline-5-carboxylate <=> L-Glutamate. (S)-1-Pyrroline-5-carboxylate + NADP+ + 2 H2O <=> L-Glutamate + NADPH + H+ (R00708, EC 1.2.1.88). Catalysed by 1-pyrroline-5-carboxylate dehydrogenase: SporoP37_04380.
Pyruvate => L-Alanine. L-Alanine + NAD+ + H2O <=> Pyruvate + Ammonia + NADH + H+ (R00396, EC 1.4.1.1). Catalysed by alanine dehydrogenase: SporoP37_03005.
L-Aspartate <=> Oxaloacetate. L-Aspartate + 2-Oxoglutarate <=> Oxaloacetate + L-Glutamate (R00355, EC 2.6.1.1). Catalysed by aspartate aminotransferase: SporoP37_15590.
L-Asparagine => L-Aspartate. L-Asparagine + H2O <=> L-Aspartate + Ammonia (R00485, EC 3.5.1.1). Catalysed by L-asparaginase: SporoP37_12340.
L-Aspartate => Fumarate. L-Aspartate <=> Fumarate + Ammonia (R00490, EC 4.3.1.1). Catalysed by aspartate ammonia-lyase: SporoP37_13090.
L-Aspartate => N-Carbamoyl-L-aspartate. Carbamoyl phosphate + L-Aspartate <=> Orthophosphate + N-Carbamoyl-L-aspartate (R01397, EC 2.1.3.2). Catalysed by aspartate carbamoyltransferase catalytic subunit: SporoP37_14300.
L-Aspartate => N-(L-Arginino)succinate. ATP + L-Citrulline + L-Aspartate <=> AMP + Diphosphate + N-(L-Arginino)succinate (R01954, EC 6.3.4.5). Catalysed by argininosuccinate synthase: SporoP37_03620.
N-(L-Arginino)succinate => Fumarate. N-(L-Arginino)succinate <=> Fumarate + L-Arginine (R01086, EC 4.3.2.1). Catalysed by argininosuccinate lyase: SporoP37_03955.
